iGC535_Pyruvate (cristalzucsd/Nitrosomonaseuropaea): Citric Acid Cycle
Organism: an organism or community that the file does not name
9 reactions and 16 genes.
The model file names no subsystems; reactions are grouped by the subsystem or pathway that their identifiers have in BiGG, VMH, KEGG or MetaCyc, so a group may be only a fragment of its pathway.

1. Fumarase (FUM), EC 4.2.1.2
   Fumarate + H2O <=> L-Malate  (cytosol)
   Genes: ALW85_RS11935

2. Malate dehydrogenase (MDH), EC 1.1.1.299, 1.1.1.37
   L-Malate + NAD+ <=> H+ + NADH + Oxaloacetate  (cytosol)
   Genes: ALW85_RS04035

3. Citrate synthase (CS), EC 2.3.3.1, 2.3.3.16, 2.3.3.3
   Acetyl-CoA + H2O + Oxaloacetate => Citrate + CoA + H+  (cytosol)
   Genes: ALW85_RS12370

4. Aconitate hydratase (ACONT), EC 4.2.1.3
   Citrate <=> Isocitrate  (cytosol)
   Genes: ALW85_RS05225

5. Isocitrate dehydrogenase (NADP) (ICDHyr), EC 1.1.1.42
   Isocitrate + NADP+ <=> 2-Oxoglutarate + CO2 + NADPH  (cytosol)
   Genes: ALW85_RS09005

6. 2-Oxogluterate dehydrogenase (AKGDH), EC 1.2.1.52, 1.2.4.2, 1.8.1.4
   2-Oxoglutarate + CoA + NAD+ => CO2 + NADH + Succinyl-CoA  (cytosol)
   Genes: ALW85_RS12380 or ALW85_RS04040 or ALW85_RS11260 or ALW85_RS12095 or (ALW85_RS12375 and ALW85_RS12380)

7. Succinyl-CoA synthetase (ADP-forming) (SUCOAS), EC 6.2.1.5
   ATP + CoA + Succinate <=> ADP + Phosphate + Succinyl-CoA  (cytosol)
   Genes: ALW85_RS00270 and ALW85_RS00275

8. Citrate lyase (CITL), EC 4.1.3.6
   Citrate => Acetate + Oxaloacetate  (cytosol)
   Genes: ALW85_RS09430

9. Fumarate reductase (FRD2)
   Fumarate + Menaquinol 8 => Menaquinone 8 + Succinate  (cytosol)
   Genes: ALW85_RS05450 and ALW85_RS05455 and ALW85_RS12360

Genes: ALW85_RS05225, ALW85_RS09430, ALW85_RS12370, ALW85_RS11935, ALW85_RS04035, ALW85_RS12380, ALW85_RS04040, ALW85_RS11260, ALW85_RS12095, ALW85_RS12375, ALW85_RS09005, ALW85_RS00270, ALW85_RS00275, ALW85_RS05450, ALW85_RS05455, ALW85_RS12360